A KEGG organism pathway
Organism: Brucella suis bv. 1 (Prokaryotes > Bacteria > Alphaproteobacteria > Brucella) (part 1 of 2)
Projected from a reference pathway through KEGG orthologs, so not all of it need apply to this organism.

Reaction sequence 1 (genes listed for only part of it):
1. GTP => Formamidopyrimidine nucleoside triphosphate. GTP + H2O <=> Formamidopyrimidine nucleoside triphosphate (R00428, EC 3.5.4.16). Catalysed by GTP cyclohydrolase IA: folE (BSS2_I1047).
2. Formamidopyrimidine nucleoside triphosphate => 2,5-Diaminopyrimidine nucleoside triphosphate. Formamidopyrimidine nucleoside triphosphate + H2O <=> 2,5-Diaminopyrimidine nucleoside triphosphate + Formate (R05046, EC 3.5.4.16). Catalysed by GTP cyclohydrolase IA: folE.
3. 2,5-Diaminopyrimidine nucleoside triphosphate <=> 2,5-Diamino-6-(5'-triphosphoryl-3',4'-trihydroxy-2'-oxopentyl)-amino-4-oxopyrimidine (R05048, EC 3.5.4.16). Catalysed by GTP cyclohydrolase IA: folE.
4. 2,5-Diamino-6-(5'-triphosphoryl-3',4'-trihydroxy-2'-oxopentyl)-amino-4-oxopyrimidine => 7,8-Dihydroneopterin 3'-triphosphate. 7,8-Dihydroneopterin 3'-triphosphate + H2O <=> 2,5-Diamino-6-(5'-triphosphoryl-3',4'-trihydroxy-2'-oxopentyl)-amino-4-oxopyrimidine (R04639, EC 3.5.4.16). Catalysed by GTP cyclohydrolase IA: folE.
5. 7,8-Dihydroneopterin 3'-triphosphate => Dihydroneopterin phosphate. Reaction R04638. No gene is listed for this step.
6. Dihydroneopterin phosphate => 7,8-Dihydroneopterin. Reaction R04621. No gene is listed for this step.
- Alternative to steps 5-6: 7,8-Dihydroneopterin 3'-triphosphate => 7,8-Dihydroneopterin. 7,8-Dihydroneopterin 3'-triphosphate + 3 H2O <=> 7,8-Dihydroneopterin + 3 Orthophosphate (R04620, EC 3.1.3.1). Catalysed by alkaline phosphatase: phoA (BSS2_I1168).
7. 7,8-Dihydroneopterin => 6-(Hydroxymethyl)-7,8-dihydropterin. 7,8-Dihydroneopterin <=> Glycolaldehyde + 6-(Hydroxymethyl)-7,8-dihydropterin (R03504, EC 4.1.2.25). Catalysed by 7,8-dihydroneopterin aldolase/epimerase/oxygenase: folB (BSS2_I1003).
8. 6-(Hydroxymethyl)-7,8-dihydropterin => 6-Hydroxymethyl-7,8-dihydropterin diphosphate. ATP + 6-(Hydroxymethyl)-7,8-dihydropterin <=> AMP + 6-Hydroxymethyl-7,8-dihydropterin diphosphate (R03503, EC 2.7.6.3). Catalysed by 2-amino-4-hydroxy-6-hydroxymethyldihydropteridine diphosphokinase: folK (BSS2_I1004).
9. From the product of step 7: 6-(Hydroxymethyl)-7,8-dihydropterin => Dihydropteroate. 6-(Hydroxymethyl)-7,8-dihydropterin + 4-Aminobenzoate <=> Dihydropteroate + H2O (R03066, EC 2.5.1.15). Catalysed by dihydropteroate synthase: folP (BSS2_I1002).
10. From the product of step 8: 6-Hydroxymethyl-7,8-dihydropterin diphosphate => Dihydropteroate. 6-Hydroxymethyl-7,8-dihydropterin diphosphate + 4-Aminobenzoate <=> Diphosphate + Dihydropteroate (R03067, EC 2.5.1.15). Catalysed by dihydropteroate synthase: folP.
11. Dihydropteroate => Dihydrofolate. ATP + Dihydropteroate + L-Glutamate <=> ADP + Orthophosphate + Dihydrofolate (R02237, EC 6.3.2.12, 6.3.2.17). Catalysed by dihydrofolate synthase / folylpolyglutamate synthase: folC (BSS2_I2040).
12. Dihydrofolate <=> Tetrahydrofolate. Tetrahydrofolate + NAD+ <=> Dihydrofolate + NADH + H+ (R00936, EC 1.5.1.3). Catalysed by dihydrofolate reductase: folA (BSS2_I1358). Alternatively: Tetrahydrofolate + NADP+ <=> Dihydrofolate + NADPH + H+ (R00939, EC 1.5.1.3). Catalysed by dihydrofolate reductase: folA.

Reaction sequence 2:
1. UMP <=> UDP. ATP + UMP <=> ADP + UDP (R00158, EC 2.7.4.22). Catalysed by uridylate kinase: pyrH (BSS2_I1129).
2. UDP <=> UTP. ATP + UDP <=> ADP + UTP (R00156, EC 2.7.4.6). Catalysed by nucleoside-diphosphate kinase: ndk (BSS2_I0676).
3. UTP => CTP. ATP + UTP + Ammonia <=> ADP + Orthophosphate + CTP (R00571, EC 6.3.4.2). Catalysed by CTP synthase: pyrG (BSS2_I1103). Alternatively: ATP + UTP + L-Glutamine + H2O <=> ADP + Orthophosphate + CTP + L-Glutamate (R00573, EC 6.3.4.2). Catalysed by CTP synthase: pyrG.
4. CTP <=> CDP. ATP + CDP <=> ADP + CTP (R00570, EC 2.7.4.6). Catalysed by nucleoside-diphosphate kinase: ndk.

Reaction sequence 3:
1. Pantothenate => D-4'-Phosphopantothenate. ATP + Pantothenate <=> ADP + D-4'-Phosphopantothenate (R03018, EC 2.7.1.33). Catalysed by type I pantothenate kinase: coaA (BSS2_I2021).
2. D-4'-Phosphopantothenate => (R)-4'-Phosphopantothenoyl-L-cysteine. CTP + D-4'-Phosphopantothenate + L-Cysteine <=> CMP + Diphosphate + (R)-4'-Phosphopantothenoyl-L-cysteine (R04231, EC 6.3.2.5). Catalysed by phosphopantothenoylcysteine decarboxylase / phosphopantothenate---cysteine ligase: coaBC (BSS2_II1012).
3. (R)-4'-Phosphopantothenoyl-L-cysteine => Pantetheine 4'-phosphate. (R)-4'-Phosphopantothenoyl-L-cysteine <=> Pantetheine 4'-phosphate + CO2 (R03269, EC 4.1.1.36). Catalysed by phosphopantothenoylcysteine decarboxylase / phosphopantothenate---cysteine ligase: coaBC.
4. Pantetheine 4'-phosphate => Dephospho-CoA. ATP + Pantetheine 4'-phosphate <=> Diphosphate + Dephospho-CoA (R03035, EC 2.7.7.3). Catalysed by pantetheine-phosphate adenylyltransferase: coaD (BSS2_I1064).
5. Dephospho-CoA => CoA. ATP + Dephospho-CoA <=> ADP + CoA (R00130, EC 2.7.1.24). Catalysed by dephospho-CoA kinase: coaE (BSS2_I2004).

Reaction sequence 4:
1. Pimeloyl-[acyl-carrier protein] => 8-Amino-7-oxononanoate. Pimeloyl-[acyl-carrier protein] + L-Alanine <=> 8-Amino-7-oxononanoate + Acyl-carrier protein + CO2 (R10124, EC 2.3.1.47). Catalysed by 8-amino-7-oxononanoate synthase: bioF (BSS2_II0467).
2. New starting compound: Pimeloyl-CoA => 8-Amino-7-oxononanoate. Pimeloyl-CoA + L-Alanine <=> 8-Amino-7-oxononanoate + CoA + CO2 (R03210, EC 2.3.1.47). Catalysed by 8-amino-7-oxononanoate synthase: bioF.
3. 8-Amino-7-oxononanoate => 7,8-Diaminononanoate. S-Adenosyl-L-methionine + 8-Amino-7-oxononanoate <=> S-Adenosyl-4-methylthio-2-oxobutanoate + 7,8-Diaminononanoate (R03231, EC 2.6.1.62). Catalysed by adenosylmethionine---8-amino-7-oxononanoate aminotransferase: bioA (BSS2_II0465).
4. 7,8-Diaminononanoate => Dethiobiotin. ATP + 7,8-Diaminononanoate + CO2 <=> ADP + Orthophosphate + Dethiobiotin (R03182, EC 6.3.3.3). Catalysed by dethiobiotin synthetase: bioD (BSS2_II0466).
5. Dethiobiotin => Biotin. Dethiobiotin + Sulfur donor + 2 S-Adenosyl-L-methionine + 2 e- + 2 H+ <=> Biotin + 2 L-Methionine + 2 5'-Deoxyadenosine (R01078, EC 2.8.1.6). Catalysed by biotin synthase: bioB (BSS2_II0468).

Reaction sequence 5:
1. GTP => (8S)-3',8-Cyclo-7,8-dihydroguanosine 5'-triphosphate. GTP + S-Adenosyl-L-methionine + Reduced acceptor <=> (8S)-3',8-Cyclo-7,8-dihydroguanosine 5'-triphosphate + 5'-Deoxyadenosine + L-Methionine + Acceptor (R09394, EC 4.1.99.22). Catalysed by GTP 3',8-cyclase: moaA (BSS2_I0935).
2. (8S)-3',8-Cyclo-7,8-dihydroguanosine 5'-triphosphate => Precursor Z. (8S)-3',8-Cyclo-7,8-dihydroguanosine 5'-triphosphate + H2O <=> Precursor Z + Diphosphate (R11372, EC 4.6.1.17). Catalysed by cyclic pyranopterin monophosphate synthase: moaC (BSS2_I1111).
3. Precursor Z => Molybdopterin. Precursor Z + 2 Thiocarboxy-[sulfur-carrier protein] <=> Molybdopterin + 2 Sulfur-carrier protein (R09395, EC 2.8.1.12). Catalysed by molybdopterin synthase catalytic subunit: moaE (BSS2_I0678).
4. Molybdopterin => Adenylated molybdopterin. ATP + Molybdopterin <=> Diphosphate + Adenylated molybdopterin (R09726, EC 2.7.7.75). Catalysed by molybdopterin adenylyltransferase: mogA (BSS2_II0472).
5. Adenylated molybdopterin => Molybdoenzyme molybdenum cofactor. Adenylated molybdopterin + Molybdate <=> Molybdoenzyme molybdenum cofactor + AMP + H2O (R09735, EC 2.10.1.1). Catalysed by molybdopterin molybdotransferase: moeA (BSS2_I1112).

Reaction sequence 6:
1. IMP => N6-(1,2-Dicarboxyethyl)-AMP. GTP + IMP + L-Aspartate <=> GDP + Orthophosphate + N6-(1,2-Dicarboxyethyl)-AMP (R01135, EC 6.3.4.4). Catalysed by adenylosuccinate synthase: purA (BSS2_I1629).
2. N6-(1,2-Dicarboxyethyl)-AMP => AMP. N6-(1,2-Dicarboxyethyl)-AMP <=> Fumarate + AMP (R01083, EC 4.3.2.2). Catalysed by adenylosuccinate lyase: purB (BSS2_I0831).
3. AMP => ADP. ATP + AMP <=> 2 ADP (R00127, EC 2.7.4.3). Catalysed by adenylate kinase: BSS2_I0706, adk (BSS2_I1180).
4. ADP => ATP. ATP + NDP <=> ADP + Nucleoside triphosphate (R00331, EC 2.7.4.6). Catalysed by nucleoside-diphosphate kinase: ndk.

Reaction sequence 7:
1. Octanoyl-[acp] => [Lipoyl-carrier protein E2]-N6-octanoyl-L-lysine. Octanoyl-[acp] + Lipoyl-carrier protein E2 <=> [Lipoyl-carrier protein E2]-N6-octanoyl-L-lysine + Acyl-carrier protein (R12427, EC 2.3.1.181). Catalysed by lipoyl(octanoyl) transferase: lipB (BSS2_II0561).
2. [Lipoyl-carrier protein E2]-N6-octanoyl-L-lysine => Enzyme N6-(dihydrolipoyl)lysine. [Lipoyl-carrier protein E2]-N6-octanoyl-L-lysine + [Fe-S] cluster scaffold protein carrying a [4Fe-4S]2+ cluster + 2 S-Adenosyl-L-methionine + 2 Reduced [2Fe-2S] ferredoxin + 8 H+ <=> Enzyme N6-(dihydrolipoyl)lysine + [Fe-S] cluster scaffold protein + 2 Hydrogen sulfide + 4 Fe2+ + 2 L-Methionine + 2 5'-Deoxyadenosine + 2 Oxidized [2Fe-2S] ferredoxin (R12423, EC 2.8.1.8). Catalysed by lipoyl synthase: lipA (BSS2_I1093).
3. From the substrate of step 1: Octanoyl-[acp] => [Glycine cleavage system H]-N6-octanoyl-L-lysine. Octanoyl-[acp] + Glycine cleavage system H <=> [Glycine cleavage system H]-N6-octanoyl-L-lysine + Acyl-carrier protein (R12428, EC 2.3.1.181). Catalysed by lipoyl(octanoyl) transferase: lipB.
4. [Glycine cleavage system H]-N6-octanoyl-L-lysine => Dihydrolipoylprotein. [Glycine cleavage system H]-N6-octanoyl-L-lysine + [Fe-S] cluster scaffold protein carrying a [4Fe-4S]2+ cluster + 2 S-Adenosyl-L-methionine + 2 Reduced [2Fe-2S] ferredoxin + 8 H+ <=> Dihydrolipoylprotein + [Fe-S] cluster scaffold protein + 2 Hydrogen sulfide + 4 Fe2+ + 2 L-Methionine + 2 5'-Deoxyadenosine + 2 Oxidized [2Fe-2S] ferredoxin (R12424, EC 2.8.1.8). Catalysed by lipoyl synthase: lipA.

Reaction sequence 8:
1. L-Glutamate => gamma-L-Glutamyl-L-cysteine. ATP + L-Glutamate + L-Cysteine <=> ADP + Orthophosphate + gamma-L-Glutamyl-L-cysteine (R00894, EC 6.3.2.2). Catalysed by glutamate---cysteine ligase: BSS2_II0726.
2. gamma-L-Glutamyl-L-cysteine => Glutathione. ATP + gamma-L-Glutamyl-L-cysteine + Glycine <=> ADP + Orthophosphate + Glutathione (R00497, EC 6.3.2.3). Catalysed by glutathione synthase: gshb (BSS2_I2064).

Reaction sequence 9 (genes listed for only part of it):
1. Uroporphyrinogen III => Precorrin 2. 2 S-Adenosyl-L-methionine + Uroporphyrinogen III <=> 2 S-Adenosyl-L-homocysteine + Precorrin 2 (R03194, EC 2.1.1.107). Catalysed by uroporphyrin-III C-methyltransferase / precorrin-2 dehydrogenase / sirohydrochlorin ferrochelatase: cysG (BSS2_I0176); uroporphyrin-III C-methyltransferase: cobA (BSS2_I1264).
2. Precorrin 2 => Sirohydrochlorin. Precorrin 2 + NAD+ <=> Sirohydrochlorin + NADH + H+ (R03947, EC 1.3.1.76). Catalysed by uroporphyrin-III C-methyltransferase / precorrin-2 dehydrogenase / sirohydrochlorin ferrochelatase: cysG.
3. Sirohydrochlorin => Cobalt-sirohydrochlorin. Reaction R05807. No gene is listed for this step.
4. Cobalt-sirohydrochlorin => Cobalt-factor III. Cobalt-sirohydrochlorin + S-Adenosyl-L-methionine <=> Cobalt-factor III + S-Adenosyl-L-homocysteine (R05808, EC 2.1.1.151). Catalysed by precorrin-2/cobalt-factor-2 C20-methyltransferase: cobI (BSS2_I1255).
5. Cobalt-factor III => Cobalt-precorrin 4. S-Adenosyl-L-methionine + Cobalt-factor III + Reduced acceptor <=> S-Adenosyl-L-homocysteine + Cobalt-precorrin 4 + Acceptor (R11580, EC 2.1.1.272). Catalysed by precorrin-3B C17-methyltransferase / cobalt-factor III methyltransferase: BSS2_I1268; cobalt-precorrin 5A hydrolase / cobalt-factor III methyltransferase / precorrin-3B C17-methyltransferase: BSS2_I1256.
6. Cobalt-precorrin 4 => Cobalt-precorrin 5A. Cobalt-precorrin 4 + S-Adenosyl-L-methionine <=> Cobalt-precorrin 5A + S-Adenosyl-L-homocysteine (R05810, EC 2.1.1.271). Catalysed by precorrin-4/cobalt-precorrin-4 C11-methyltransferase: cobM (BSS2_I1267).
7. Cobalt-precorrin 5A => Cobalt-precorrin 5B. Cobalt-precorrin 5A + H2O <=> Cobalt-precorrin 5B + Acetaldehyde (R07772, EC 3.7.1.12). Catalysed by cobalt-precorrin 5A hydrolase / cobalt-factor III methyltransferase / precorrin-3B C17-methyltransferase: BSS2_I1256.
8. Cobalt-precorrin 5B => Cobalt-precorrin 6. Cobalt-precorrin 5B + S-Adenosyl-L-methionine <=> Cobalt-precorrin 6 + S-Adenosyl-L-homocysteine (R07773, EC 2.1.1.195). Catalysed by cobalt-precorrin-5B (C1)-methyltransferase: cbiD (BSS2_I1265).
9. Cobalt-precorrin 6 => Cobalt-dihydro-precorrin 6. Cobalt-precorrin 6 + NADH + H+ <=> Cobalt-dihydro-precorrin 6 + NAD+ (R05812, EC 1.3.1.106). Catalysed by precorrin-6A/cobalt-precorrin-6A reductase: cobK (BSS2_I1266).
10. Cobalt-dihydro-precorrin 6 => Cobalt-precorrin 7. Cobalt-dihydro-precorrin 6 + S-Adenosyl-L-methionine <=> Cobalt-precorrin 7 + S-Adenosyl-L-homocysteine + CO2 (R07774, EC 2.1.1.196). Catalysed by precorrin-6B C5,15-methyltransferase / cobalt-precorrin-6B C5,C15-methyltransferase: cobL (BSS2_I1252).
11. Cobalt-precorrin 7 => Cobalt-precorrin 8. Cobalt-precorrin 7 + S-Adenosyl-L-methionine <=> Cobalt-precorrin 8 + S-Adenosyl-L-homocysteine (R07775, EC 2.1.1.289). Catalysed by precorrin-6B C5,15-methyltransferase / cobalt-precorrin-6B C5,C15-methyltransferase: cobL.
12. Cobalt-precorrin 8 <=> Cobyrinate (R05814, EC 5.4.99.60). Catalysed by precorrin-8X/cobalt-precorrin-8 methylmutase: cobH (BSS2_I1254).
13. Cobyrinate => Cob(II)yrinate a,c diamide. Cobyrinate + 2 L-Glutamine + 2 ATP + 2 H2O <=> Cob(II)yrinate a,c diamide + 2 L-Glutamate + 2 ADP + 2 Orthophosphate (R05815, EC 6.3.5.11). Catalysed by cobyrinic acid a,c-diamide synthase: cobB (BSS2_I1263).

Reaction sequence 10 (genes listed for only part of it):
1. L-Glutamate => L-Glutamyl-tRNA(Glu). tRNA(Glu) + L-Glutamate + ATP <=> L-Glutamyl-tRNA(Glu) + Diphosphate + AMP (R05578, EC 6.1.1.17). Catalysed by glutamyl-tRNA synthetase: gltX (BSS2_I0990), gltX (BSS2_I1116).
2. L-Glutamyl-tRNA(Glu) => (S)-4-Amino-5-oxopentanoate. Reaction R04109. No gene is listed for this step.
3. (S)-4-Amino-5-oxopentanoate => 5-Aminolevulinate. 5-Aminolevulinate <=> (S)-4-Amino-5-oxopentanoate (R02272, EC 5.4.3.8). Catalysed by glutamate-1-semialdehyde 2,1-aminomutase: BSS2_II0412, BSS2_II1051.
4. 5-Aminolevulinate => Porphobilinogen. 2 5-Aminolevulinate <=> Porphobilinogen + 2 H2O (R00036, EC 4.2.1.24). Catalysed by porphobilinogen synthase: hemB (BSS2_I0739).
5. Porphobilinogen => Hydroxymethylbilane. 4 Porphobilinogen + H2O <=> Hydroxymethylbilane + 4 Ammonia (R00084, EC 2.5.1.61). Catalysed by hydroxymethylbilane synthase: hemC (BSS2_I1825).
6. Hydroxymethylbilane => Uroporphyrinogen III. Hydroxymethylbilane <=> Uroporphyrinogen III + H2O (R03165, EC 4.2.1.75). Catalysed by uroporphyrinogen-III synthase: hemD (BSS2_I1824).
7. Uroporphyrinogen III => Coproporphyrinogen III. Uroporphyrinogen III <=> Coproporphyrinogen III + 4 CO2 (R03197, EC 4.1.1.37). Catalysed by uroporphyrinogen decarboxylase: hemE (BSS2_I2000).
8. Coproporphyrinogen III => Protoporphyrinogen IX. Coproporphyrinogen III + Oxygen <=> Protoporphyrinogen IX + 2 CO2 + 2 H2O (R03220, EC 1.3.3.3). Catalysed by coproporphyrinogen III oxidase: hemF (BSS2_I1504). Alternatively: Coproporphyrinogen III + 2 S-Adenosyl-L-methionine <=> Protoporphyrinogen IX + 2 CO2 + 2 L-Methionine + 2 5'-Deoxyadenosine (R06895, EC 1.3.98.3). Catalysed by oxygen-independent coproporphyrinogen III oxidase: hemN-1 (BSS2_I0637), hemN-2 (BSS2_II1135).
9. Protoporphyrinogen IX => Protoporphyrin. Protoporphyrinogen IX + 3 Acceptor <=> Protoporphyrin + 3 Reduced acceptor (R12605, EC 1.3.99.-). Catalysed by protoporphyrinogen IX oxidase: BSS2_I1999.
10. Protoporphyrin => Heme. Protoporphyrin + Fe2+ <=> Heme + 2 H+ (R00310, EC 4.98.1.1). Catalysed by protoporphyrin/coproporphyrin ferrochelatase: hemH (BSS2_II0075).

Reaction sequence 11 (genes listed for only part of it):
1. Uroporphyrinogen III => Precorrin 2. Reaction R03194 (cysG, cobA), as in step 1 of reaction sequence 9.
2. Precorrin 2 => Precorrin 3A. S-Adenosyl-L-methionine + Precorrin 2 <=> S-Adenosyl-L-homocysteine + Precorrin 3A + H+ (R03948, EC 2.1.1.130). Catalysed by precorrin-2/cobalt-factor-2 C20-methyltransferase: cobI.
3. Precorrin 3A => Precorrin 3B. Precorrin 3A + Oxygen + NADH + H+ <=> Precorrin 3B + NAD+ + H2O (R05217, EC 1.14.13.83). Catalysed by precorrin-3B synthase: BSS2_I1253.
4. Precorrin 3B => Precorrin 4. S-Adenosyl-L-methionine + Precorrin 3B <=> S-Adenosyl-L-homocysteine + Precorrin 4 (R05180, EC 2.1.1.131). Catalysed by precorrin-3B C17-methyltransferase / cobalt-factor III methyltransferase: BSS2_I1268; cobalt-precorrin 5A hydrolase / cobalt-factor III methyltransferase / precorrin-3B C17-methyltransferase: BSS2_I1256.
5. Precorrin 4 => Precorrin 5. S-Adenosyl-L-methionine + Precorrin 4 <=> S-Adenosyl-L-homocysteine + Precorrin 5 (R05181, EC 2.1.1.133). Catalysed by precorrin-4/cobalt-precorrin-4 C11-methyltransferase: cobM.
6. Precorrin 5 => Precorrin 6X. Reaction R05219. No gene is listed for this step.
7. Precorrin 6X => Precorrin 6Y. Precorrin 6Y + NADP+ <=> Precorrin 6X + NADPH + H+ (R05150, EC 1.3.1.54). Catalysed by precorrin-6A/cobalt-precorrin-6A reductase: cobK.
8. Precorrin 6Y => Precorrin 8X. 2 S-Adenosyl-L-methionine + Precorrin 6Y <=> 2 S-Adenosyl-L-homocysteine + Precorrin 8X + CO2 (R05149, EC 2.1.1.132). Catalysed by precorrin-6B C5,15-methyltransferase / cobalt-precorrin-6B C5,C15-methyltransferase: cobL.
9. Precorrin 8X <=> Hydrogenobyrinate (R05177, EC 5.4.99.61). Catalysed by precorrin-8X/cobalt-precorrin-8 methylmutase: cobH.
10. Hydrogenobyrinate => Hydrogenobyrinate a,c diamide. Hydrogenobyrinate + 2 L-Glutamine + 2 ATP + 2 H2O <=> Hydrogenobyrinate a,c diamide + 2 Orthophosphate + 2 L-Glutamate + 2 ADP (R05224, EC 6.3.5.9). Catalysed by cobyrinic acid a,c-diamide synthase: cobB.
11. Hydrogenobyrinate a,c diamide => Cob(II)yrinate a,c diamide. Hydrogenobyrinate a,c diamide + Cobalt ion + ATP + H2O <=> Cob(II)yrinate a,c diamide + Orthophosphate + ADP + H+ (R05227, EC 6.6.1.2). Catalysed by cobaltochelatase CobN: cobN (BSS2_I1273); cobaltochelatase CobS: BSS2_I1956; cobaltochelatase CobT: BSS2_I1955.

Reaction sequence 12 (genes listed for only part of it):
1. Cob(II)yrinate a,c diamide => Adenosyl cobyrinate a,c diamide. 2 ATP + 2 Cob(II)yrinate a,c diamide + [Reduced NADPH---hemoprotein reductase] <=> 2 Triphosphate + 2 Adenosyl cobyrinate a,c diamide + [Oxidized NADPH---hemoprotein reductase] (R12184, EC 2.5.1.17). Catalysed by cob(I)alamin adenosyltransferase: BSS2_I1909; cob(I)alamin adenosyltransferase: cobO (BSS2_I1272).
2. Adenosyl cobyrinate a,c diamide => Adenosyl cobyrinate hexaamide. Adenosyl cobyrinate a,c diamide + 4 L-Glutamine + 4 ATP + 4 H2O <=> Adenosyl cobyrinate hexaamide + 4 L-Glutamate + 4 Orthophosphate + 4 ADP (R05225, EC 6.3.5.10). Catalysed by adenosylcobyric acid synthase: cobQ (BSS2_I1278).
3. Adenosyl cobyrinate hexaamide => Adenosyl cobinamide. ATP + Adenosyl cobyrinate hexaamide + (R)-1-Aminopropan-2-ol <=> ADP + Orthophosphate + Adenosyl cobinamide (R07302, EC 6.3.1.10). Catalysed by cobalamin biosynthesis protein CobC: cobC (BSS2_I1262); adenosylcobinamide-phosphate synthase: cobD (BSS2_I1261).
4. Adenosyl cobinamide => Adenosyl cobinamide phosphate. Adenosyl cobinamide + ATP <=> Adenosyl cobinamide phosphate + ADP (R05221, EC 2.7.1.156). Catalysed by adenosylcobinamide kinase / adenosylcobinamide-phosphate guanylyltransferase: cobU (BSS2_I1275). Alternatively: Adenosyl cobinamide + GTP <=> Adenosyl cobinamide phosphate + GDP (R06558, EC 2.7.1.156). Catalysed by adenosylcobinamide kinase / adenosylcobinamide-phosphate guanylyltransferase: cobU.
- Alternative to steps 3-4: Adenosyl cobyrinate hexaamide => Adenosyl cobinamide phosphate. Adenosyl cobyrinate hexaamide + D-1-Aminopropan-2-ol O-phosphate + ATP <=> Adenosyl cobinamide phosphate + ADP + Orthophosphate (R06529, EC 6.3.1.10). Catalysed by cobalamin biosynthesis protein CobC: cobC; adenosylcobinamide-phosphate synthase: cobD.
5. Adenosyl cobinamide phosphate => Adenosine-GDP-cobinamide. Adenosyl cobinamide phosphate + GTP <=> Adenosine-GDP-cobinamide + Diphosphate (R05222, EC 2.7.7.62). Catalysed by adenosylcobinamide kinase / adenosylcobinamide-phosphate guanylyltransferase: cobU.
6. New starting compound: Dimethylbenzimidazole => N1-(5-Phospho-alpha-D-ribosyl)-5,6-dimethylbenzimidazole. Nicotinate D-ribonucleotide + Dimethylbenzimidazole <=> Nicotinate + N1-(5-Phospho-alpha-D-ribosyl)-5,6-dimethylbenzimidazole + H+ (R04148, EC 2.4.2.21). Catalysed by nicotinate-nucleotide--dimethylbenzimidazole phosphoribosyltransferase: cobT (BSS2_I0848).
7. N1-(5-Phospho-alpha-D-ribosyl)-5,6-dimethylbenzimidazole => alpha-Ribazole. Reaction R04594. No gene is listed for this step.
8. Adenosine-GDP-cobinamide + alpha-Ribazole => Cobamide coenzyme. Cobamide coenzyme + GMP <=> Adenosine-GDP-cobinamide + alpha-Ribazole (R05223, EC 2.7.8.26). Catalysed by adenosylcobinamide-GDP ribazoletransferase: cobS (BSS2_I0847).

Reaction sequence 13:
1. GTP => 2,5-Diamino-6-(5-phospho-D-ribosylamino)pyrimidin-4(3H)-one. GTP + 4 H2O <=> Formate + 2,5-Diamino-6-(5-phospho-D-ribosylamino)pyrimidin-4(3H)-one + 2 Orthophosphate (R00425, EC 3.5.4.25). Catalysed by 3,4-dihydroxy 2-butanone 4-phosphate synthase / GTP cyclohydrolase II: ribAB (BSS2_I0419).
2. 2,5-Diamino-6-(5-phospho-D-ribosylamino)pyrimidin-4(3H)-one => 5-Amino-6-(5'-phosphoribosylamino)uracil. 2,5-Diamino-6-(5-phospho-D-ribosylamino)pyrimidin-4(3H)-one + H2O <=> 5-Amino-6-(5'-phosphoribosylamino)uracil + Ammonia (R03459, EC 3.5.4.26). Catalysed by diaminohydroxyphosphoribosylaminopyrimidine deaminase / 5-amino-6-(5-phosphoribosylamino)uracil reductase: ribD (BSS2_I0749).
3. 5-Amino-6-(5'-phosphoribosylamino)uracil => 5-Amino-6-(5'-phospho-D-ribitylamino)uracil. 5-Amino-6-(5'-phospho-D-ribitylamino)uracil + NADP+ <=> 5-Amino-6-(5'-phosphoribosylamino)uracil + NADPH + H+ (R03458, EC 1.1.1.193). Catalysed by diaminohydroxyphosphoribosylaminopyrimidine deaminase / 5-amino-6-(5-phosphoribosylamino)uracil reductase: ribD.

The pathway described above: Biosynthesis of cofactors - Brucella suis bv. 1
KEGG pathway bsf01240
Class: Pathway map
